Nucleotide Salvage Pathway in an organism or community that the file does not name
Subsystem of CL_bin_14_pep (JianfengLiu1/Biohydrogen_GEMs_iMeta), a genome-scale metabolic model of an organism or community that the file does not name. It holds 74 reactions and 41 genes.
The model file names no subsystems; reactions are grouped by the subsystem or pathway that their identifiers have in BiGG, VMH, KEGG or MetaCyc, so a group may be only a fragment of its pathway.

reaction | equation | compartment | EC | gene rule | PMID
ADK1: Adenylate kinase | AMP + ATP <=> 2 ADP | cytosol | 2.7.4.3 | CL_bin_14_GM000890 | -
ADK3: Adentylate kinase (GTP) | AMP + GTP <=> ADP + GDP | cytosol | 2.7.4.10, 2.7.4.4 | CL_bin_14_GM000890 | -
ADK4: Adentylate kinase (ITP) | AMP + ITP <=> ADP + IDP | cytosol | - | CL_bin_14_GM000890 | -
ADNCYC: Adenylate cyclase | ATP => CAMP + Diphosphate | cytosol | 4.6.1.1 | - | -
PDE1: 3',5'-cyclic-nucleotide phosphodiesterase | CAMP + H2O => AMP + H+ | cytosol | 3.1.4.17, 3.1.4.53 | CL_bin_14_GM001759 | -
CSND: Cytosine deaminase | Cytosine + H2O + H+ => Ammonium + Uracil | cytosol | 3.5.4.1 | CL_bin_14_GM000911 | -
DURIPP: Deoxyuridine phosphorylase | Deoxyuridine + Phosphate <=> 2-Deoxy-D-ribose 1-phosphate + Uracil | cytosol | 2.4.2.1, 2.4.2.2, 2.4.2.3, 2.4.2.4 | CL_bin_14_GM001349 | -
PUNP2: Purine-nucleoside phosphorylase (Deoxyadenosine) | Deoxyadenosine + Phosphate <=> 2-Deoxy-D-ribose 1-phosphate + Adenine | cytosol | 2.4.2.1 | CL_bin_14_GM000737 | -
PUNP4: Purine-nucleoside phosphorylase (Deoxyguanosine) | Deoxyguanosine + Phosphate <=> 2-Deoxy-D-ribose 1-phosphate + Guanine | cytosol | 2.4.2.1, 2.4.2.4 | CL_bin_14_GM000737 | -
PUNP6: Purine-nucleoside phosphorylase (Deoxyinosine) | Deoxyinosine + Phosphate <=> 2-Deoxy-D-ribose 1-phosphate + Hypoxanthine | cytosol | 2.4.2.1, 2.4.2.4 | CL_bin_14_GM000737 | -
TMDPP: Thymidine phosphorylase | Phosphate + Thymidine <=> 2-Deoxy-D-ribose 1-phosphate + Thymine | cytosol | 2.4.2.2, 2.4.2.4 | CL_bin_14_GM001349 | -
HXAND: Hypoxanthine dehydrogenase | H2O + Hypoxanthine + NAD+ => H+ + NADH + Xanthine | cytosol | 1.17.1.4 | CL_bin_14_GM000002 | -
PUNP7: Purine-nucleoside phosphorylase (Xanthosine) | Phosphate + Xanthosine <=> Alpha-D-Ribose 1-phosphate + Xanthine | cytosol | 2.4.2.-, 2.4.2.1 | CL_bin_14_GM000737 | -
PUNP1: Purine-nucleoside phosphorylase (Adenosine) | Adenosine + Phosphate <=> Adenine + Alpha-D-Ribose 1-phosphate | cytosol | 2.4.2.1 | CL_bin_14_GM000737 | -
ADPT: Adenine phosphoribosyltransferase | Adenine + 5-Phospho-alpha-D-ribose 1-diphosphate => AMP + Diphosphate | cytosol | 2.4.2.7, 2.4.2.8 | CL_bin_14_GM000548 or CL_bin_14_GM001411 | -
PUNP3: Purine-nucleoside phosphorylase (Guanosine) | Guanosine + Phosphate <=> Guanine + Alpha-D-Ribose 1-phosphate | cytosol | 2.4.2.1, 2.4.2.15 | CL_bin_14_GM000737 | -
GUAPRT: Guanine phosphoribosyltransferase | Guanine + 5-Phospho-alpha-D-ribose 1-diphosphate => GMP + Diphosphate | cytosol | 2.4.2.22, 2.4.2.7, 2.4.2.8 | CL_bin_14_GM000546 | -
GK1: Guanylate kinase (GMP:ATP) | ATP + GMP <=> ADP + GDP | cytosol | 2.7.4.8 | CL_bin_14_GM000946 | -
NTD9: 5'-nucleotidase (GMP) | GMP + H2O => Guanosine + Phosphate | cytosol | 3.1.3.5 | CL_bin_14_GM000771 or CL_bin_14_GM001421 or CL_bin_14_GM001430 | -
PUNP5: Purine-nucleoside phosphorylase (Inosine) | Inosine + Phosphate <=> Hypoxanthine + Alpha-D-Ribose 1-phosphate | cytosol | 2.4.2.1, 2.4.2.15 | CL_bin_14_GM000737 | -
HXPRT: Hypoxanthine phosphoribosyltransferase (Hypoxanthine) | Hypoxanthine + 5-Phospho-alpha-D-ribose 1-diphosphate => IMP + Diphosphate | cytosol | 2.4.2.8 | CL_bin_14_GM000546 | -
NTD11: 5'-nucleotidase (IMP) | H2O + IMP => Inosine + Phosphate | cytosol | 3.1.3.5, 3.1.3.99 | CL_bin_14_GM000771 or CL_bin_14_GM001430 | -
PYNP2r: Pyrimidine-nucleoside phosphorylase (uracil) | Phosphate + Uridine <=> Alpha-D-Ribose 1-phosphate + Uracil | cytosol | 2.4.2.2, 2.4.2.3 | CL_bin_14_GM001349 | -
UPPRT: Uracil phosphoribosyltransferase | 5-Phospho-alpha-D-ribose 1-diphosphate + Uracil => Diphosphate + UMP | cytosol | 2.4.2.9 | CL_bin_14_GM001191 or CL_bin_14_GM001541 | -
NTD2: 5'-nucleotidase (UMP) | H2O + UMP => Phosphate + Uridine | cytosol | 3.1.3.5 | CL_bin_14_GM000771 or CL_bin_14_GM001421 or CL_bin_14_GM001430 | -
URIK1: Uridine kinase  ATPUridine | ATP + Uridine => ADP + H+ + UMP | cytosol | 2.7.1.213, 2.7.1.48 | CL_bin_14_GM000691 or CL_bin_14_GM001502 | -
UMPK: UMP kinase | ATP + UMP <=> ADP + UDP | cytosol | 2.7.4.14, 2.7.4.22, 2.7.4.4 | CL_bin_14_GM000117 or CL_bin_14_GM001979 | -
URIK2: Uridine kinase (GTP:Uridine) | GTP + Uridine => GDP + H+ + UMP | cytosol | 2.7.1.48 | CL_bin_14_GM000691 or CL_bin_14_GM001502 | -
XPPT: Xanthine phosphoribosyltransferase | 5-Phospho-alpha-D-ribose 1-diphosphate + Xanthine => Diphosphate + Xanthosine 5'-phosphate | cytosol | 2.4.2.22, 2.4.2.8 | CL_bin_14_GM000546 | -
NTD10: 5'-nucleotidase (XMP) | H2O + Xanthosine 5'-phosphate => Phosphate + Xanthosine | cytosol | 3.1.3.5 | CL_bin_14_GM000771 or CL_bin_14_GM001430 | -
CYTK1: Cytidylate kinase (CMP) | ATP + CMP <=> ADP + CDP | cytosol | 2.7.4.14, 2.7.4.25 | CL_bin_14_GM000117 | -
CDPPH: CDP phosphohydrolase | CDP + H2O => CMP + H+ + Phosphate | cytosol | 3.6.1.5, 3.6.1.6 | CL_bin_14_GM000795 | -
RNDR3: Ribonucleoside-diphosphate reductase (CDP) | CDP + Reduced thioredoxin => DCDP + H2O + Oxidized thioredoxin | cytosol | 1.17.4.1 | CL_bin_14_GM000671 or CL_bin_14_GM001386 | -
CYTK2: Cytidylate kinase (dCMP) | ATP + DCMP <=> ADP + DCDP | cytosol | 2.7.4.13, 2.7.4.14, 2.7.4.25 | CL_bin_14_GM000117 | -
DADK: Deoxyadenylate kinase | ATP + DAMP <=> ADP + DADP | cytosol | 2.7.4.11, 2.7.4.13, 2.7.4.3 | CL_bin_14_GM000890 | -
DATPHs: DATP amine hydrolysis (spontaneous) | DATP + H2O + H+ => DITP(4-) + Ammonium | cytosol | - | none (spontaneous) | -
NTPP10: Nucleoside triphosphate pyrophosphorylase (ditp) | DITP(4-) + H2O => DIMP C10H12N4O7P + H+ + Diphosphate | cytosol | 3.6.1.-, 3.6.1.66 | CL_bin_14_GM001333 | -
NTD12: 5'-nucleotidase (dIMP) | DIMP C10H12N4O7P + H2O => Deoxyinosine + Phosphate | cytosol | - | CL_bin_14_GM001430 | -
DGK1: Deoxyguanylate kinase (dGMP:ATP) | ATP + DGMP <=> ADP + DGDP | cytosol | 2.7.4.12, 2.7.4.13, 2.7.4.8 | CL_bin_14_GM000946 | -
DGUNC: Diguanylate cyclase | 2 GTP => Cyclic diguanosine monophosphate + 2 Diphosphate | cytosol | - | CL_bin_14_GM000132 or CL_bin_14_GM000335 or CL_bin_14_GM000919 or CL_bin_14_GM000921 or CL_bin_14_GM001325 | -
GTPHs: GTP amine hydrolysis (spontaneous) | GTP + H2O + H+ => Ammonium + XTP | cytosol | - | none (spontaneous) | -
NTPP11: Nucleoside triphosphate pyrophosphorylase (xtp) | H2O + XTP => H+ + Diphosphate + Xanthosine 5'-phosphate | cytosol | 3.6.1.-, 3.6.1.66 | CL_bin_14_GM001333 | -
GUACYC: Guanylate cyclase | GTP => 3',5'-Cyclic GMP + Diphosphate | cytosol | 4.6.1.1, 4.6.1.2 | CL_bin_14_GM000132 or CL_bin_14_GM000335 or CL_bin_14_GM000921 or CL_bin_14_GM001312 | -
PDE4: 3',5'-cyclic-nucleotide phosphodiesterase | 3',5'-Cyclic GMP + H2O => GMP + H+ | cytosol | 3.1.4.17, 3.1.4.35 | CL_bin_14_GM001759 | -
LDGUNPD: Linear diguanylate phosphodiesterase | 5-Phosphoguanylyl(3->5)guanosine + H2O => 2 GMP + H+ | cytosol | - | - | -
NDP3: Nucleoside diphosphatase  GDP | GDP + H2O => GMP + H+ + Phosphate | cytosol | 3.6.1.42, 3.6.1.5, 3.6.1.6 | CL_bin_14_GM000795 | -
NDP7: Nucleoside diphosphatase  UDP | H2O + UDP => H+ + Phosphate + UMP | cytosol | 3.1.3.2, 3.6.1.5, 3.6.1.6, 3.6.1.9 | CL_bin_14_GM000795 | -
NNATr: Nicotinate-nucleotide adenylyltransferase | ATP + H+ + Nicotinate D-ribonucleotide <=> Deamino-NAD+ + Diphosphate | cytosol | 2.7.7.1, 2.7.7.18 | CL_bin_14_GM001024 | -
NTD3: 5'-nucleotidase (dCMP) | DCMP + H2O => Deoxycytidine + Phosphate | cytosol | 3.1.3.5, 3.1.3.89 | CL_bin_14_GM000771 or CL_bin_14_GM001430 | -
DCYTD: Deoxycytidine deaminase | Deoxycytidine + H2O + H+ => Deoxyuridine + Ammonium | cytosol | 3.5.4.5 | CL_bin_14_GM001190 or CL_bin_14_GM001396 | -
DURIK1: Deoxyuridine kinase (ATP:Deoxyuridine) | ATP + Deoxyuridine => ADP + DUMP + H+ | cytosol | 2.7.1.145, 2.7.1.21 | CL_bin_14_GM001199 | -
NTD1: 5'-nucleotidase (dUMP) | DUMP + H2O => Deoxyuridine + Phosphate | cytosol | 3.1.3.5, 3.1.3.89 | CL_bin_14_GM000771 or CL_bin_14_GM001430 | -
URIDK2r: Uridylate kinase (dUMP) | ATP + DUMP <=> ADP + DUDP | cytosol | 2.7.4.13, 2.7.4.4, 2.7.4.9 | CL_bin_14_GM001979 | -
NTD4: 5'-nucleotidase (CMP) | CMP + H2O => Cytidine + Phosphate | cytosol | 3.1.3.5, 3.1.3.91 | CL_bin_14_GM000771 or CL_bin_14_GM001421 or CL_bin_14_GM001430 | -
CYTD: Cytidine deaminase | Cytidine + H2O + H+ => Ammonium + Uridine | cytosol | 3.5.4.5 | CL_bin_14_GM001396 | -
CYTDK1: ATP:cytidine 5'-phosphotransferase | ATP + Cytidine => ADP + CMP + H+ | cytosol | 2.7.1.213, 2.7.1.48 | CL_bin_14_GM000691 or CL_bin_14_GM001502 | -
CYTDK2: Cytidine kinase (GTP) | Cytidine + GTP => CMP + GDP + H+ | cytosol | 2.7.1.213, 2.7.1.48 | CL_bin_14_GM000691 or CL_bin_14_GM001502 | -
NTD6: 5'-nucleotidase (dAMP) | DAMP + H2O => Deoxyadenosine + Phosphate | cytosol | 3.1.3.5, 3.1.3.89 | CL_bin_14_GM000771 or CL_bin_14_GM001430 | -
NTD7: 5'-nucleotidase (AMP) | AMP + H2O => Adenosine + Phosphate | cytosol | 3.1.3.5 | CL_bin_14_GM000771 or CL_bin_14_GM001421 or CL_bin_14_GM001430 | -
NTD8: 5'-nucleotidase (dGMP) | DGMP + H2O => Deoxyguanosine + Phosphate | cytosol | 3.1.3.5, 3.1.3.89 | CL_bin_14_GM000771 or CL_bin_14_GM001430 | -
NTP10: Nucleoside-triphosphatase (ITP) | H2O + ITP => H+ + IDP + Phosphate | cytosol | 3.6.1.5 | CL_bin_14_GM001535 | -
NTP3: Nucleoside-triphosphatase (GTP) | GTP + H2O => GDP + H+ + Phosphate | cytosol | 3.6.1.15, 3.6.1.5, 3.6.5.1, 3.6.5.2, 3.6.5.3, 3.6.5.4, 3.6.5.5, 3.6.5.6 | CL_bin_14_GM000251 or CL_bin_14_GM001200 or CL_bin_14_GM001535 or (CL_bin_14_GM000251 and CL_bin_14_GM001292) | -
NTP5: Nucleoside-triphosphatase (CTP) | CTP + H2O => CDP + H+ + Phosphate | cytosol | 3.6.1.15, 3.6.1.5 | CL_bin_14_GM001334 or CL_bin_14_GM001535 | -
NTPP7: Nucleoside triphosphate pyrophosphorylase (dttp) | DTTP + H2O => DTMP + H+ + Diphosphate | cytosol | 3.6.1.19, 3.6.1.9 | CL_bin_14_GM000563 | -
DTMPK: DTMP kinase | ATP + DTMP <=> ADP + DTDP | cytosol | 2.7.4.12, 2.7.4.13, 2.7.4.9 | CL_bin_14_GM001045 | -
NTD5: 5'-nucleotidase (dTMP) | DTMP + H2O => Phosphate + Thymidine | cytosol | 3.1.3.35, 3.1.3.5, 3.1.3.89 | CL_bin_14_GM000771 or CL_bin_14_GM001430 | -
TMDK1: Thymidine kinase (ATP:thymidine) | ATP + Thymidine => ADP + DTMP + H+ | cytosol | 2.7.1.145, 2.7.1.21 | CL_bin_14_GM001199 | -
PYK2: Pyruvate kinase(2) | H+ + Phosphoenolpyruvate + UDP => Pyruvate + UTP | cytosol | 2.7.1.40 | - | -
NTPP8: Nucleoside triphosphate pyrophosphorylase (utp) | H2O + UTP => H+ + Diphosphate + UMP | cytosol | 3.6.1.8, 3.6.1.9 | CL_bin_14_GM000563 | -
RNDR1: Ribonucleoside-diphosphate reductase (ADP) | ADP + Reduced thioredoxin => DADP + H2O + Oxidized thioredoxin | cytosol | 1.17.4.1 | CL_bin_14_GM000671 or CL_bin_14_GM001386 | -
RNDR2: Ribonucleoside-diphosphate reductase (GDP) | GDP + Reduced thioredoxin => DGDP + H2O + Oxidized thioredoxin | cytosol | 1.17.4.1 | CL_bin_14_GM000671 or CL_bin_14_GM001386 | -
RNDR4: Ribonucleoside-diphosphate reductase (UDP) | Reduced thioredoxin + UDP => DUDP + H2O + Oxidized thioredoxin | cytosol | 1.17.4.1 | CL_bin_14_GM000671 or CL_bin_14_GM001386 | -
RNTR3: Ribonucleoside triphosphate reductase  CTP | CTP + Reduced thioredoxin => DCTP + H2O + Oxidized thioredoxin | cytosol | 1.17.4.2 | - | -
DCTPD: DCTP deaminase | DCTP + H2O + H+ => DUTP + Ammonium | cytosol | 3.5.4.13 | CL_bin_14_GM000653 or CL_bin_14_GM001190 | -

Genes: CL_bin_14_GM000890, CL_bin_14_GM000548, CL_bin_14_GM001411, CL_bin_14_GM000795, CL_bin_14_GM000911, CL_bin_14_GM001396, CL_bin_14_GM000691, CL_bin_14_GM001502, CL_bin_14_GM000117, CL_bin_14_GM000653, CL_bin_14_GM001190, CL_bin_14_GM000946, CL_bin_14_GM000132, CL_bin_14_GM000335, CL_bin_14_GM000919, CL_bin_14_GM000921, CL_bin_14_GM001325, CL_bin_14_GM001045, CL_bin_14_GM001199, CL_bin_14_GM001349, CL_bin_14_GM001312, CL_bin_14_GM000546, CL_bin_14_GM000002, CL_bin_14_GM001024, CL_bin_14_GM000771, CL_bin_14_GM001430, CL_bin_14_GM001421, CL_bin_14_GM001535, CL_bin_14_GM000251, CL_bin_14_GM001200, CL_bin_14_GM001292, CL_bin_14_GM001334, CL_bin_14_GM001333, CL_bin_14_GM000563, CL_bin_14_GM001759, CL_bin_14_GM000737, CL_bin_14_GM000671, CL_bin_14_GM001386, CL_bin_14_GM001979, CL_bin_14_GM001191, CL_bin_14_GM001541